Pichia pastoris GEM model (Ampholyt/ppa-yli-comparison): Transport, ER
Organism: Komagataella pastoris
39 reactions.

reaction | equation | compartment | EC | gene rule | PMID
Glucose transport into ER | D-Glucose [cytosol] <-> D-Glucose [endoplasmic Reticulum] | several | - | - | -
(GlcNAc)2(Man)5(PP-Dol)1 Transport, ER | (alpha-D-Mannosyl)4-beta-D-mannosyl-diacetylchitobiosyldiphosphodolichol [cytosol] <-> (alpha-D-Mannosyl)4-beta-D-mannosyl-diacetylchitobiosyldiphosphodolichol [endoplasmic Reticulum] | several | - | - | -
mannose efflux from endoplasmic reticulum | D-Mannose [endoplasmic Reticulum] <-> D-Mannose [cytosol] | several | - | - | -
Sphingosine transport, ER | sphingosine 1-phosphate [cytosol] <-> sphingosine 1-phosphate [endoplasmic Reticulum] | several | - | - | -
NADH transport into ER | NADH [cytosol] <-> NADH [endoplasmic Reticulum] | several | - | - | -
NAD transport into ER | NAD+ [cytosol] <-> NAD+ [endoplasmic Reticulum] | several | - | - | -
NADPH transport into ER | NADPH [cytosol] <-> NADPH [endoplasmic Reticulum] | several | - | - | -
NADP transport into ER | NADP [cytosol] <-> NADP [endoplasmic Reticulum] | several | - | - | -
D-glucosaminylphosphatidylinositol flipping to ER | D-glucosaminylphosphatidylinositol [cytosol] <-> D-glucosaminylphosphatidylinositol [endoplasmic Reticulum] | several | - | - | -
Diacylglycerol transport into ER | 1,2-Diacylglycerol, yeast-specific [cytosol] <-> 1,2-Diacylglycerol, yeast-specific [endoplasmic Reticulum] | several | - | - | -
Phosphatidylethanolamine transport into ER | phosphatidylethanolamine, yeast-specific [cytosol] <-> phosphatidylethanolamine, yeast-specific [endoplasmic Reticulum] | several | - | - | -
Phosphatidate transport into ER | Phosphatidate, yeast-specific [cytosol] <-> Phosphatidate, yeast-specific [endoplasmic Reticulum] | several | - | - | -
Dolichol transport, ER | Dolichol [cytosol] <-> Dolichol [endoplasmic Reticulum] | several | - | - | -
dolichol phosphate endoplasmic reticular transport via proton symport | H+ [cytosol] + Dolichyl phosphate [cytosol] <-> Dolichyl phosphate [endoplasmic Reticulum] + H+ [endoplasmic Reticulum] | several | - | - | -
mannan endoplasmic reticulum transport via diffusion | Mannan [cytosol] <-> Mannan [endoplasmic Reticulum] | several | - | - | -
Pytosphingosine 1-phosphate transport into ER | Phytosphingosine 1-phosphate [cytosol] <-> Phytosphingosine 1-phosphate [endoplasmic Reticulum] | several | - | - | -
sph1p transport | Sphinganine 1-phosphate [cytosol] <-> Sphinganine 1-phosphate [endoplasmic Reticulum] | several | - | - | -
Ergosterol transport, ER | Ergosterol [endoplasmic Reticulum] <-> Ergosterol [cytosol] | several | - | - | -
Ergosta-5,6,22,24,(28)-tetraen-3beta-ol endoplamic reticular transport | Ergosta-5,7,22,24,(28)-tetraen-3beta-ol [cytosol] <-> Ergosta-5,7,22,24,(28)-tetraen-3beta-ol [endoplasmic Reticulum] | several | - | - | -
H2O endoplasmic reticulum transport | H2O [cytosol] <-> H2O [endoplasmic Reticulum] | several | - | - | -
O2  transport, endoplasmic reticulum | Oxygen [cytosol] <-> Oxygen [endoplasmic Reticulum] | several | - | - | -
Squalene-2,3-epoxide endoplamic reticular transport | (S)-2,3-Epoxysqualene [endoplasmic Reticulum] <-> (S)-2,3-Epoxysqualene [cytosol] | several | - | - | -
squalene endoplamic reticular transport | Squalene [cytosol] <-> Squalene [endoplasmic Reticulum] | several | - | - | -
COA transporter, endoplasmic reticulum | CoA [endoplasmic Reticulum] <-> CoA [cytosol] | several | - | - | -
Palmitoyl-CoA transport | Palmitoyl-CoA [cytosol] <-> Palmitoyl-CoA [endoplasmic Reticulum] | several | - | - | -
Acetate transport into ER | Acetate [endoplasmic Reticulum] <-> Acetate [cytosol] | several | - | - | -
phosphate ER transport via symport | Phosphate [endoplasmic Reticulum] + H+ [endoplasmic Reticulum] <-> H+ [cytosol] + Phosphate [cytosol] | several | - | - | -
ATP transport into ER via diffusion | ATP [cytosol] <-> ATP [endoplasmic Reticulum] | several | - | - | -
ADP transport into ER via diffusion | ADP [cytosol] <-> ADP [endoplasmic Reticulum] | several | - | - | -
Phosphatidylinositol transport into ER | phosphatidyl-1D-myo-inositol, yeast-specific [endoplasmic Reticulum] <-> phosphatidyl-1D-myo-inositol, yeast-specific [cytosol] | several | - | - | -
CDP tranport into peroxisomes via diffusion | CDP [endoplasmic Reticulum] <-> CDP [cytosol] | several | - | - | -
UDP-D-glucose transport to ER | UDP-glucose [cytosol] <-> UDP-glucose [endoplasmic Reticulum] | several | - | - | -
CTP transport into ER via diffusion | CTP [cytosol] <-> CTP [endoplasmic Reticulum] | several | - | - | -
ADP-ATP ER transport | ATP [cytosol] + ADP [endoplasmic Reticulum] <-> ADP [cytosol] + ATP [endoplasmic Reticulum] | several | - | - | -
GDP-D-Mannose transport into ER | GDP-D-mannose [cytosol] <-> GDP-D-mannose [endoplasmic Reticulum] | several | - | - | -
h2o2 transport (diffusion) | H2O2 [endoplasmic Reticulum] <-> H2O2 [cytosol] | several | - | - | -
L-Cystine ER transport | L-Cystine [endoplasmic Reticulum] <-> L-Cystine [cytosol] | several | - | - | -
UMP transport | UMP [endoplasmic Reticulum] <-> UMP [cytosol] | several | - | - | -
H+ transport to ER | H+ [cytosol] <-> H+ [endoplasmic Reticulum] | several | - | - | -